Pathway: D-Amino acid metabolism - Taylorella equigenitalis ATCC 35865
KEGG pathway tea00470
Organism: Taylorella equigenitalis ATCC 35865 (Prokaryotes > Bacteria > Betaproteobacteria > Taylorella)
Derived from the reference map by orthology, which does not show that the pathway is active here.
Class: Metabolism > Metabolism of other amino acids

Reactions:
- D-Ornithine <=> 5-Amino-2-oxopentanoic acid. D-Ornithine + 2-Oxo acid <=> 5-Amino-2-oxopentanoic acid + D-Amino acid (R02459, EC 2.6.1.21). Catalysed by D-alanine transaminase: KUI_0058.
- D-Arginine <=> 5-Guanidino-2-oxopentanoate. D-Arginine + 2-Oxo acid <=> 5-Guanidino-2-oxopentanoate + D-Amino acid (R02924, EC 2.6.1.21). Catalysed by D-alanine transaminase: KUI_0058.
- L-Arginine <=> D-Arginine (R00567, EC 5.1.1.10). Catalysed by amino-acid racemase: KUI_0958.
- L-Alanine <=> D-Alanine (R00401, EC 5.1.1.1). Catalysed by alanine racemase: alr (KUI_0719).
- D-Alanine <=> Pyruvate. D-Alanine + 2-Oxoglutarate <=> Pyruvate + D-Glutamate (R01148, EC 2.6.1.21). Catalysed by D-alanine transaminase: KUI_0058.
- D-Alanine => D-Alanyl-D-alanine. ATP + 2 D-Alanine <=> ADP + Orthophosphate + D-Alanyl-D-alanine (R01150, EC 6.3.2.4). Catalysed by D-alanine-D-alanine ligase: ddlB (KUI_1298).
- D-Alanine <=> Pyruvate. D-Amino acid + Pyruvate <=> 2-Oxo acid + D-Alanine (R01344, EC 2.6.1.21). Catalysed by D-alanine transaminase: KUI_0058.
- L-Glutamine <=> D-Glutamine (R00579, EC 5.1.1.10). Catalysed by amino-acid racemase: KUI_0958.
- D-Glutamate => UDP-N-acetylmuramoyl-L-alanyl-D-glutamate. ATP + UDP-N-acetylmuramoyl-L-alanine + D-Glutamate <=> ADP + Orthophosphate + UDP-N-acetylmuramoyl-L-alanyl-D-glutamate (R02783, EC 6.3.2.9). Catalysed by UDP-N-acetylmuramoylalanine--D-glutamate ligase: murD (KUI_1302).
- L-Glutamate <=> D-Glutamate (R00260, EC 5.1.1.3). Catalysed by glutamate racemase: KUI_0665.
- L-Serine <=> D-Serine (R00589, EC 5.1.1.10). Catalysed by amino-acid racemase: KUI_0958.
- L-Ornithine <=> D-Ornithine (R00672, EC 5.1.1.10). Catalysed by amino-acid racemase: KUI_0958.
- D-Phenylalanine <=> Phenylpyruvate. D-Phenylalanine + 2-Oxoglutarate <=> Phenylpyruvate + D-Glutamate (R01582, EC 2.6.1.21). Catalysed by D-alanine transaminase: KUI_0058.
- L-Cysteine <=> D-Cysteine (R00903, EC 5.1.1.10). Catalysed by amino-acid racemase: KUI_0958.
- LL-2,6-Diaminoheptanedioate <=> meso-2,6-Diaminoheptanedioate (R02735, EC 5.1.1.7). Catalysed by diaminopimelate epimerase: dapF (KUI_0182).
- meso-2,6-Diaminoheptanedioate => L-Lysine. meso-2,6-Diaminoheptanedioate <=> L-Lysine + CO2 (R00451, EC 4.1.1.20). Catalysed by diaminopimelate decarboxylase: lysA (KUI_1497).
- L-Lysine <=> D-Lysine (R00460, EC 5.1.1.10). Catalysed by amino-acid racemase: KUI_0958.
- D-Lysine => 6-Amino-2-oxohexanoate. D-Lysine + 2-Oxo acid <=> 6-Amino-2-oxohexanoate + D-Amino acid (R02851, EC 2.6.1.21). Catalysed by D-alanine transaminase: KUI_0058.
